Tryptophan metabolism in Anaerotruncus sp. G3(2012)
Subsystem of Anaerotruncus_sp__G3(2012)_SEED_model (LuisSoares/MMinte), a genome-scale metabolic model of Anaerotruncus sp. G3(2012). It holds 3 reactions and 6 genes.
The model file names no subsystems; reactions are grouped by the subsystem or pathway that their identifiers have in BiGG, VMH, KEGG or MetaCyc, so a group may be only a fragment of its pathway.

- H2O + L-Tryptophan => NH3 + Pyruvate + indol in the cytosol_0. L tryptophan indole lyase deaminating pyruvate forming (EC 4.1.99.1), encoded by RefSeq.1235835.3.ASTA01000041.CDS.196.468.fwd or fig|1235835.3.peg.2018 or fig|1235835.3.peg.2019 or RefSeq.1235835.3.ASTA01000040.CDS.1018.1887.fwd.
- H2O + NADP + 5-(2'-Formylethyl)-4,6-dihydroxypicolinate <=> NADPH + 2 H+ + 5-(2'-Carboxyethyl)-4,6-dihydroxypicolinate in the cytosol_0. rxn03366 (EC 1.2.1.-), encoded by fig|1235835.3.peg.1657 or RefSeq.1235835.3.ASTA01000031.CDS.268781.269860.rev.
- H2O + NAD + 5-(2'-Formylethyl)-4,6-dihydroxypicolinate <=> NADH + 2 H+ + 5-(2'-Carboxyethyl)-4,6-dihydroxypicolinate in the cytosol_0. rxn03365 (EC 1.2.1.-), encoded by fig|1235835.3.peg.1657 or RefSeq.1235835.3.ASTA01000031.CDS.268781.269860.rev.